sergej_iAOP358 (behzadk/ParaGEM): Phenylalanine, tyrosine and tryptophan biosynthesis
Organism: an organism or community that the file does not name
13 reactions.
The model file names no subsystems; reactions are grouped by the subsystem or pathway that their identifiers have in BiGG, VMH, KEGG or MetaCyc, so a group may be only a fragment of its pathway.

reaction | equation | compartment | EC | gene rule | PMID
rxn01332: Phosphoenolpyruvate:D-erythrose-4-phosphate | H2O + Phosphoenolpyruvate + D-Erythrose4-phosphate -> Phosphate + H+ + DAHP | cytosol | 2.5.1.54, 4.1.2.15 | - | -
rxn02212: 2-Dehydro-3-deoxy-D-arabino-heptonate 7-phosphate phosphate-lyase | DAHP -> Phosphate + H+ + 5-Dehydroquinate | cytosol | 4.2.3.4 | - | -
rxn01739: ATP:shikimate 3-phosphotransferase | ATP + Shikimate <-> ADP + 3-phosphoshikimate | cytosol | 2.7.1.71 | - | -
rxn02476: Phosphoenolpyruvate:3-phosphoshikimate | Phosphoenolpyruvate + 3-phosphoshikimate <-> Phosphate + H+ + 5-O--1-Carboxyvinyl-3-phosphoshikimate | cytosol | 2.5.1.19 | - | -
rxn01255: 5-O-(1-Carboxyvinyl)-3-phosphoshikimate phosphate-lyase | 5-O--1-Carboxyvinyl-3-phosphoshikimate -> Phosphate + H+ + Chorismate | cytosol | 4.2.3.5 | - | -
rxn00727: Chorismate pyruvate-lyase (amino-accepting) | L-Glutamine + Chorismate -> Pyruvate + L-Glutamate + H+ + Anthranilate | cytosol | 4.1.3.27 | - | -
rxn00791: N-(5-Phospho-D-ribosyl)anthranilate:pyrophosphate | Anthranilate + PRPP -> PPi + N-5-phosphoribosyl-anthranilate | cytosol | 2.4.2.18 | - | -
rxn02508: N-(5-Phospho-beta-D-ribosyl)anthranilate ketol-isomerase | N-5-phosphoribosyl-anthranilate <-> 1-(2-carboxyphenylamino)-1-deoxyribulose 5-phosphate | cytosol | 5.3.1.24 | - | -
rxn02507: 1-(2-Carboxyphenylamino)-1-deoxy-D-ribulose-5-phosphate | H+ + 1-(2-carboxyphenylamino)-1-deoxyribulose 5-phosphate -> H2O + CO2 + Indoleglycerol phosphate | cytosol | 4.1.1.48 | - | -
rxn01256: Chorismate pyruvatemutase | Chorismate -> Prephenate | cytosol | 5.4.99.5 | - | -
rxn01000: Prephenate hydro-lyase (decarboxylating) | H+ + Prephenate -> H2O + CO2 + Phenylpyruvate | cytosol | 4.2.1.51, 4.2.1.91 | - | -
rxn01268: Prephenate:NAD+ oxidoreductase(decarboxylating) | NAD + Prephenate -> NADH + CO2 + p-hydroxyphenylpyruvate | cytosol | 1.3.1.12 | - | -
rxn00474: L-Serine hydro-lyase (adding indoleglycerol-phosphate) | L-Serine + indol <-> H2O + L-Tryptophan | cytosol | 4.2.1.122, 4.2.1.20 | - | -